Glycolysis / Gluconeogenesis in Gemmiger sp. An50
Subsystem of 1965639.0 (lanl/friendlyNets), a genome-scale metabolic model of Gemmiger sp. An50. It holds 11 reactions and 15 genes.
The model file names no subsystems; reactions are grouped by the subsystem or pathway that their identifiers have in BiGG, VMH, KEGG or MetaCyc, so a group may be only a fragment of its pathway.

1. D-Glyceraldehyde-3-phosphate:NAD+ oxidoreductase(phosphorylating) (rxn00781_c0), EC 1.2.1.12, 1.2.1.59
   Glyceraldehyde3-phosphate + NAD + Phosphate ⇌ 1,3-Bisphospho-D-glycerate + NADH + H+  (cytosol)
   Genes: WP_087181773.1

2. ATP:3-phospho-D-glycerate 1-phosphotransferase (rxn01100_c0), EC 2.7.2.3
   3-Phosphoglycerate + ATP ⇌ ADP + 1,3-Bisphospho-D-glycerate  (cytosol)
   Genes: WP_087179897.1

3. beta-D-Glucose 6-phosphate ketol-isomerase (rxn02380_c0), EC 5.3.1.9
   beta-D-Glucose 6-phosphate ⇌ D-fructose-6-phosphate  (cytosol)
   Genes: WP_087182548.1 or WP_087180422.1

4. (S)-Lactate:NAD+ oxidoreductase (rxn00499_c0), EC 1.1.1.27
   NAD + L-Lactate ⇌ NADH + Pyruvate + H+  (cytosol)
   Genes: WP_087181882.1 or WP_087181910.1

5. ATP:pyruvate 2-O-phosphotransferase (rxn00148_c0), EC 2.7.1.40
   ATP + Pyruvate → ADP + Phosphoenolpyruvate + H+  (cytosol)
   Genes: WP_087180578.1

6. D-glyceraldehyde-3-phosphate aldose-ketose-isomerase (rxn00747_c0), EC 5.3.1.1
   Glyceraldehyde3-phosphate ⇌ Glycerone-phosphate  (cytosol)
   Genes: WP_087179898.1 or WP_087182546.1

7. acetyl-CoA:enzyme N6-(dihydrolipoyl)lysine S-acetyltransferase (rxn01871_c0), EC 2.3.1.12
   Dihydrolipoamide + Acetyl-CoA ⇌ S-Acetyldihydrolipoamide + CoA  (cytosol)
   Genes: WP_087181141.1

8. 2-Phospho-D-glycerate 2,3-phosphomutase (rxn01106_c0), EC 5.4.2.1, 5.4.2.11, 5.4.2.12
   2-Phospho-D-glycerate ⇌ 3-Phosphoglycerate  (cytosol)
   Genes: WP_087179899.1

9. Ethanol:NAD+ oxidoreductase (rxn00543_c0), EC 1.1.1.1, 1.1.1.71
   Ethanol + NAD ⇌ NADH + H+ + Acetaldehyde  (cytosol)
   Genes: WP_206423614.1

10. Acetaldehyde:NAD+ oxidoreductase (rxn00506_c0), EC 1.2.1.3, 1.2.1.5
   H2O + NAD + Acetaldehyde → NADH + Acetate + 2 H+  (cytosol)
   Genes: WP_087181909.1 or WP_087180973.1

11. D-glucose 1-epimerase (rxn01171_c0), EC 5.1.3.3
   D-Glucose ⇌ beta-D-Glucose  (cytosol)
   Genes: WP_087181737.1